# Tyrosine metabolism - Bacillus sp. ABP14
KEGG pathway baap00350
Organism: Bacillus sp. ABP14 (Prokaryotes > Bacteria > Bacilli > Bacillus)
Genes are placed on KEGG's reference pathway by orthology. The organism may not use every step.
Only part of this genome's gene assignments is listed here.
Class: Metabolism > Amino acid metabolism

Reactions:
L-Tyrosine => 3-(4-Hydroxyphenyl)pyruvate. L-Tyrosine + H2O + Oxygen <=> 3-(4-Hydroxyphenyl)pyruvate + Ammonia + Hydrogen peroxide (R00729, EC 1.4.3.2). Catalysed by L-amino-acid oxidase: BGI23_09460, BGI23_09900.
Succinate semialdehyde => Succinate. Succinate semialdehyde + NAD+ + H2O <=> Succinate + NADH + H+ (R00713, EC 1.2.1.16). Catalysed by succinate-semialdehyde dehydrogenase / glutarate-semialdehyde dehydrogenase: gabD (BGI23_01880).
Succinate semialdehyde => Succinate. Succinate semialdehyde + NADP+ + H2O <=> Succinate + NADPH + H+ (R00714, EC 1.2.1.16, 1.2.1.79). Catalysed by succinate-semialdehyde dehydrogenase / glutarate-semialdehyde dehydrogenase: gabD.
3,4-Dihydroxyphenylethyleneglycol <=> 3,4-Dihydroxymandelaldehyde. 3,4-Dihydroxyphenylethyleneglycol + NAD+ <=> 3,4-Dihydroxymandelaldehyde + NADH + H+ (R04880, EC 1.1.1.1). Catalysed by alcohol dehydrogenase, propanol-preferring: BGI23_10930.
